Cardiolipin Biosynthesis CL(i-14:0/20:0/i-20:0/21:0) (PW248066)

Organism: Homo sapiens
Category: Metabolic

Summary
Cardiolipin (CL) is an important component of the inner mitochondrial membrane where it constitutes about 20% of the total lipid composition. It is essential for the optimal function of numerous enzymes that are involved in mitochondrial energy metabolism (Wikipedia). Cardiolipin biosynthesis occurs mainly in the mitochondria, but there also exists an alternative synthesis route for CDP-diacylglycerol that takes place in the endoplasmic reticulum. This second route may supplement this pathway. All membrane-localized enzymes are coloured dark green in the image. First, dihydroxyacetone phosphate (or glycerone phosphate) from glycolysis is used by the cytosolic enzyme glycerol-3-phosphate dehydrogenase [NAD(+)] to synthesize sn-glycerol 3-phosphate. Second, the mitochondrial outer membrane enzyme glycerol-3-phosphate acyltransferase esterifies an acyl-group to the sn-1 position of sn-glycerol 3-phosphate to form 1-acyl-sn-glycerol 3-phosphate (lysophosphatidic acid or LPA). Third, the enzyme 1-acyl-sn-glycerol-3-phosphate acyltransferase converts LPA into phosphatidic acid (PA or 1,2-diacyl-sn-glycerol 3-phosphate) by esterifying an acyl-group to the sn-2 position of the glycerol backbone. PA is then transferred to the inner mitochondrial membrane to continue cardiolipin synthesis. Fourth, magnesium-dependent phosphatidate cytidylyltransferase catalyzes the conversion of PA into CDP-diacylglycerol. Fifth, CDP-diacylglycerol--glycerol-3-phosphate 3-phosphatidyltransferase synthesizes phosphatidylglycerophosphate (PGP). Sixth, phosphatidylglycerophosphatase and protein-tyrosine phosphatase dephosphorylates PGP to form phosphatidylglycerol (PG). Last, cardiolipin synthase catalyzes the synthesis of cardiolipin by transferring a phosphatidyl group from a second CDP-diacylglycerol to PG. It requires a divalent metal cation cofactor.

Reactions among these elements
1. Dihydroxyacetone phosphate + NADH => Glycerol 3-phosphate + NAD; enzyme: Glycerol-3-phosphate dehydrogenase [NAD(+)], cytoplasmic (GPD1)
2. Isotetradecanoyl-CoA + Glycerol 3-phosphate => Coenzyme A + LysoPA(i-14:0/0:0); enzyme: Glycerol-3-phosphate acyltransferase (GPAM)

Proteins
Glycerol-3-phosphate dehydrogenase [NAD(+)], cytoplasmic (GPD1, P21695); 1-Acyl-sn-glycerol-3-phosphate acyltransferase epsilon (AGPAT5, Q9NUQ2); Phosphatidate cytidylyltransferase 2 (CDS2, O95674); CDP-diacylglycerol--glycerol-3-phosphate 3-phosphatidyltransferase, mitochondrial (PGS1, Q32NB8); Phosphatidylglycerophosphatase and protein-tyrosine phosphatase 1 (PTPMT1, Q8WUK0); Cardiolipin synthase (CRLS1, Q9UJA2); Glycerol-3-phosphate acyltransferase

Genes in the diagram
GPAM

Metabolites
Coenzyme A; Cytidine monophosphate; Cytidine triphosphate; Dihydroxyacetone phosphate; Eicosanoyl-CoA; Glycerol 3-phosphate; Hydrogen Ion; Isotetradecanoyl-CoA; LysoPA(i-14:0/0:0); NAD; NADH; PG(16:0/16:0); Phosphate; Pyrophosphate; Water

References
PMID 16678169, PMID 21173190, PMID 22409430, PMID 16460752